Enterococcus_faecalis (ChildrenGutMicrobialGEMs): Riboflavin metabolism
Organism: Enterococcus faecalis
9 reactions.

- 3 H2O + GTP -> H+ + PPi + Formate + 2,5-Diamino-6-(5'-phosphoribosylamino)-4-pyrimidineone in the cytosol. GTP 7,8-8,9-dihydrolase (pyrophosphate-forming) (EC 3.5.4.25), encoded by unknown gene.
- H+ + H2O + 2,5-Diamino-6-(5'-phosphoribosylamino)-4-pyrimidineone -> NH3 + 5-Amino-6--5-phosphoribosylaminouracil in the cytosol. 2,5-Diamino-6-hydroxy-4-(5-phosphoribosylamino)-pyrimidine (EC 3.5.4.26), encoded by unknown gene.
- H+ + NADPH + 5-Amino-6--5-phosphoribosylaminouracil -> NADP + 5-Amino-6--5-phosphoribitylaminouracil in the cytosol. 5-amino-6-(5-phosphoribitylamino)uracil:NADP+ 1'-oxidoreductase (EC 1.1.1.193), encoded by unknown gene.
- H2O + 5-Amino-6--5-phosphoribitylaminouracil -> H+ + Phosphate + 4--1-D-Ribitylamino-5-aminouracil in the cytosol. pyrimidine phosphatase (EC 3.1.3.-), encoded by unknown gene.
- 4--1-D-Ribitylamino-5-aminouracil + 3-4-dihydroxy-2-butanone4-phosphate -> H+ + 2 H2O + Phosphate + 6-7-Dimethyl-8--1-D-ribityllumazine in the cytosol. 6,7-Dimethyl-8-(1-D-ribityl)lumazine:6,7-dimethyl-8-(1-D-ribityl) (EC 2.5.1.78), encoded by unknown gene.
- 2 6-7-Dimethyl-8--1-D-ribityllumazine -> Riboflavin + 4--1-D-Ribitylamino-5-aminouracil in the cytosol. 6,7-Dimethyl-8-(1-D-ribityl)lumazine:6,7-dimethyl-8-(1-D-ribityl) (EC 2.5.1.9), encoded by unknown gene.
- ATP + Riboflavin <-> ADP + FMN in the cytosol. ATP:riboflavin 5'-phosphotransferase (EC 2.7.1.26), no gene assigned.
- ATP + FMN -> PPi + FAD in the cytosol. ATP:FMN adenylyltransferase (EC 2.7.7.2), no gene assigned.
- D-Ribulose5-phosphate -> H+ + Formate + 3-4-dihydroxy-2-butanone4-phosphate in the cytosol. 3,4-Dihydroxy-2-butanone 4-phosphate synthase (EC 4.1.99.12), encoded by unknown gene.